One subsystem of Lactobacillus paracasei subsp. paracasei Lpp122 (Tjmoutinho/Lactobacillus), a genome-scale metabolic model of Lacticaseibacillus paracasei subsp. paracasei Lpp122: 3 reactions and 1 gene.
The model file names no subsystems; reactions are grouped by the subsystem or pathway that their identifiers have in BiGG, VMH, KEGG or MetaCyc, so a group may be only a fragment of its pathway.

- H2O + NAD + Geranial <=> NADH + 2 H+ + Geranic acid in the cytosol. rxn07875 (EC 1.2.1.-, 1.2.1.86), encoded by 1256218_._3_._peg_._2341.
- H2O + NAD + (R)-(+)-Citronellal <=> NADH + 2 H+ + Citronellate in the cytosol. rxn07876 (EC 1.2.1.-), encoded by 1256218_._3_._peg_._2341.
- H2O + NAD + (S)-(-)-Citronellal <=> NADH + 2 H+ + Citronellate in the cytosol. rxn07885 (EC 1.2.1.-), encoded by 1256218_._3_._peg_._2341.

Subsystem: Geraniol degradation